One subsystem of 2702.185 (emmamglass/Gardnerella_Pangenome), a genome-scale metabolic model of Gardnerella vaginalis: 4 reactions and 4 genes.
The model file names no subsystems; reactions are grouped by the subsystem or pathway that their identifiers have in BiGG, VMH, KEGG or MetaCyc, so a group may be only a fragment of its pathway.
The model names genes by KEGG entries, such as gvg:HMPREF0421_20919. These are probably homologs, not this organism's own genes.

1. R07456
   Pyridoxal phosphate + L-Glutamate → L-Glutamine + Glyceraldehyde3-phosphate + D-Ribulose5-phosphate  (cytosol)
   Genes: gvg:HMPREF0421_20919 or gvh:HMPREF9231_0651

2. PYRIDOXINE-4-DEHYDROGENASE-RXN, EC 1.1.1.65
   Pyridoxol + NADP ⇌ Pyridoxal + NADPH + H+  (cytosol)
   Genes: gvg:HMPREF0421_20336

3. O-Phospho-4-hydroxy-L-threonine phospho-lyase (adding water), EC 4.2.3.1
   4-(Phosphonooxy)-threonine + H2O → 4-Hydroxy-L-threonine + Phosphate  (cytosol)
   Genes: gvh:HMPREF9231_0704

4. pyridoxal-5'-phosphate phosphohydrolase, EC 3.1.3.74
   Pyridoxal phosphate + H2O → Pyridoxal + Phosphate  (cytosol)

Genes: gvg:HMPREF0421_20919, gvh:HMPREF9231_0651, gvg:HMPREF0421_20336, gvh:HMPREF9231_0704

Subsystem: Vitamin B6 metabolism